# Cardiolipin Biosynthesis CL(20:2(11Z,14Z)/18:4(6Z,9Z,12Z,15Z)/20:4(5Z,8Z,11Z,14Z)/22:5(7Z,10Z,13Z,16Z,19Z)) (SMP0244020)

Organism: Homo sapiens
Category: Metabolite Pathway / Metabolic

## Description
Cardiolipin (CL) is an important component of the inner mitochondrial membrane where it constitutes about 20% of the total lipid composition. It is essential for the optimal function of numerous enzymes that are involved in mitochondrial energy metabolism (Wikipedia). Cardiolipin biosynthesis occurs mainly in the mitochondria, but there also exists an alternative synthesis route for CDP-diacylglycerol that takes place in the endoplasmic reticulum. This second route may supplement this pathway. All membrane-localized enzymes are coloured dark green in the image. First, dihydroxyacetone phosphate (or glycerone phosphate) from glycolysis is used by the cytosolic enzyme glycerol-3-phosphate dehydrogenase [NAD(+)] to synthesize sn-glycerol 3-phosphate. Second, the mitochondrial outer membrane enzyme glycerol-3-phosphate acyltransferase esterifies an acyl-group to the sn-1 position of sn-glycerol 3-phosphate to form 1-acyl-sn-glycerol 3-phosphate (lysophosphatidic acid or LPA). Third, the enzyme 1-acyl-sn-glycerol-3-phosphate acyltransferase converts LPA into phosphatidic acid (PA or 1,2-diacyl-sn-glycerol 3-phosphate) by esterifying an acyl-group to the sn-2 position of the glycerol backbone. PA is then transferred to the inner mitochondrial membrane to continue cardiolipin synthesis. Fourth, magnesium-dependent phosphatidate cytidylyltransferase catalyzes the conversion of PA into CDP-diacylglycerol. Fifth, CDP-diacylglycerol--glycerol-3-phosphate 3-phosphatidyltransferase synthesizes phosphatidylglycerophosphate (PGP). Sixth, phosphatidylglycerophosphatase and protein-tyrosine phosphatase dephosphorylates PGP to form phosphatidylglycerol (PG). Last, cardiolipin synthase catalyzes the synthesis of cardiolipin by transferring a phosphatidyl group from a second CDP-diacylglycerol to PG. It requires a divalent metal cation cofactor.

## Proteins
Glycerol-3-phosphate dehydrogenase [NAD(+)], cytoplasmic (GPD1, P21695); 1-Acyl-sn-glycerol-3-phosphate acyltransferase epsilon (AGPAT5, Q9NUQ2); Phosphatidate cytidylyltransferase 2 (CDS2, O95674); CDP-diacylglycerol--glycerol-3-phosphate 3-phosphatidyltransferase, mitochondrial (PGS1, Q32NB8); Phosphatidylglycerophosphatase and protein-tyrosine phosphatase 1 (PTPMT1, Q8WUK0); Cardiolipin synthase (CRLS1, Q9UJA2); Glycerol-3-phosphate acyltransferase

## Genes in the diagram
GPAM

## Metabolites
CDP-DG(20:4(5Z,8Z,11Z,14Z)/22:5(7Z,10Z,13Z,16Z,19Z)); Coenzyme A; Cytidine monophosphate; Cytidine triphosphate; Dihydroxyacetone phosphate; Eicosadienoyl-CoA; Glycerol 3-phosphate; Hydrogen Ion; LysoPA(20:2(11Z,14Z)/0:0); NAD; NADH; PA(20:2(11Z,14Z)/18:4(6Z,9Z,12Z,15Z)); PG(16:0/16:0); Phosphate; Pyrophosphate; Stearidonoyl-CoA; Water

## Reactions among these elements
1. Dihydroxyacetone phosphate + NADH => Glycerol 3-phosphate + NAD; catalysed by Glycerol-3-phosphate dehydrogenase [NAD(+)], cytoplasmic (GPD1)
2. Eicosadienoyl-CoA + Glycerol 3-phosphate => Coenzyme A + LysoPA(20:2(11Z,14Z)/0:0); catalysed by Glycerol-3-phosphate acyltransferase (GPAM)

## References
PMID 16678169, PMID 21173190, PMID 22409430, PMID 16460752, PMID 24549054, PMID 7772607, PMID 14702039, PMID 17974005